One subsystem of BOM_ss5_draft (dr-richard-barker/Myco_tissue_RNAseq), a genome-scale metabolic model of an organism or community that the file does not name: 5 reactions and 1 gene.
The model file names no subsystems; reactions are grouped by the subsystem or pathway that their identifiers have in BiGG, VMH, KEGG or MetaCyc, so a group may be only a fragment of its pathway.

1. acyl-coenzyme A ligase, EC 6.2.1.3
   Myristic acid + ATP + CoA => PPi + AMP + H+ + Myristoyl-CoA  (cytosol)
   Genes: KAN1688521.1

2. acyl-coenzyme A ligase, EC 6.2.1.3
   ATP + CoA + ocdca => PPi + AMP + H+ + strcoa  (cytosol)
   Genes: KAN1688521.1

3. acyl-coenzyme A ligase, EC 6.2.1.3
   ATP + CoA + Long-Chain-Fatty-Acids => PPi + AMP + H+ + Fatty-Acyl-CoA  (cytosol)
   Genes: KAN1688521.1

4. acyl-coenzyme A ligase, EC 6.2.1.3
   Arachidic acid + ATP + CoA => PPi + AMP + H+ + Icosanoyl-CoA  (cytosol)
   Genes: KAN1688521.1

5. acyl-coenzyme A ligase, EC 6.2.1.3
   Docosanoate + ATP + CoA => PPi + AMP + H+ + Behenoyl-CoA  (cytosol)
   Genes: KAN1688521.1

Subsystem: long-chain fatty acid activation